AGORA2 Escherichia coli str clone D i14: Sulfur metabolism
Organism: Escherichia coli str clone D i14
8 reactions and 10 genes.

1. Adenosine phosphosulfate reductase (Menaquinol), EC 1.8.4.8
   Menaquinol 8 + Phosphoadenosine phosphosulfate => 2 H+ + Menaquinone 8 + adenosine 3,5-bismonophosphate(4-) + Sulfite  (cytosol)
   Genes: 885275.3.2917_12.peg

2. sulfite reductase (NADPH2), EC 1.8.1.2
   5 H+ + 3 NADPH + Sulfite => 3 H2O + Hydrogen sulfide + 3 NADP+  (cytosol)
   Genes: 885275.3.2918_14.peg or 885275.3.2919_15.peg

3. Thiosulfate Sulfurtransferase, EC 2.8.1.1
   hydrogen cyanide + thiosulfate(2-) <=> H+ + Sulfite + thiocyanate  (cytosol)
   Genes: I14_RS19120
   MetaNetX MNXR68599

4. Sulfate adenyltransferase, EC 2.7.7.4
   ATP + GTP + H2O + sulfate => 5-adenylyl sulfate(2-) + GDP + phosphate + Diphosphate  (cytosol)
   Genes: I14_RS15070 and I14_RS15075
   MetaNetX MNXR69878

5. Taurine dioxygenase, EC 1.14.11.17
   2-Oxoglutarate + O2 + Taurine => Aminoacetaldehyde + CO2 + H+ + Sulfite + Succinate  (cytosol)
   Genes: I14_RS02235
   MetaNetX MNXR69939

6. FMN-dependent monooxygenase taurine
   Reduced FMN + O2 + Taurine => Aminoacetaldehyde + FMN + H2O + H+ + Sulfite  (cytosol)
   Genes: I14_RS04875
   MetaNetX MNXR82821

7. AMP,sulfite:thioredoxin-disulfide oxidoreductase(adenosine-5-phosphosulfate-forming), EC 1.8.4.10
   H2O + Phosphoadenosine phosphosulfate + Reduced thioredoxin => AMP + 2 H+ + phosphate + Sulfite + Oxidized thioredoxin  (cytosol)
   Genes: unknown gene and I14_RS15090
   MetaNetX MNXR81713

8. Thioredoxin reductase (EC 1.8.1.9)
   H+ + NADPH + Oxidized thioredoxin <=> NADP+ + Reduced thioredoxin  (cytosol)
   Genes: I14_RS04650
   MetaNetX MNXR84310

Genes: 885275.3.2917_12.peg, I14_RS15090, I14_RS15070, I14_RS15075, 885275.3.2918_14.peg, 885275.3.2919_15.peg, I14_RS02235, I14_RS04875, I14_RS19120, I14_RS04650